One subsystem of KBase model GCF_000508225.1, a genome-scale metabolic model of Ehrlichia muris AS145: 5 reactions and 3 genes.
The model file names no subsystems; reactions are grouped by the subsystem or pathway that their identifiers have in BiGG, VMH, KEGG or MetaCyc, so a group may be only a fragment of its pathway.

reaction | equation | compartment | EC | gene rule | PMID
pyridoxine 5'-phosphate synthase | 1-deoxy-D-xylulose5-phosphate + 3-Amino-2-oxopropyl phosphate -> 2 H2O + Phosphate + H+ + Pyridoxine phosphate | cytosol | 2.6.99.2 | MR76_RS01350 | -
Pyridoxine 5-phosphate:oxygen oxidoreductase (deaminating) | O2 + Pyridoxine phosphate -> Pyridoxal phosphate + H2O2 | cytosol | 1.4.3.5 | MR76_RS00870 | -
D-erythrose 4-phosphate:NAD+ oxidoreductase | H2O + NAD + D-Erythrose4-phosphate -> NADH + 2 H+ + 4-Phosphoerythronate | cytosol | 1.2.1.72 | MR76_RS04530 | -
Pyridoxamine-5'-phosphate:oxygen oxidoreductase (deaminating) | H2O + O2 + Pyridoxamine phosphate -> NH3 + Pyridoxal phosphate + H2O2 | cytosol | 1.4.3.5 | MR76_RS00870 | -
Pyridoxal 5-phosphate synthase | L-Glutamine + Glyceraldehyde3-phosphate + D-Ribulose5-phosphate -> 3 H2O + Phosphate + Pyridoxal phosphate + L-Glutamate + H+ | cytosol | - | - | -

Subsystem: Vitamin B6 metabolism